One subsystem of 89093.5 (emmamglass/ProbioticsAndWomensHealth), a genome-scale metabolic model of Ignavigranum ruoffiae: 16 reactions and 21 genes.
The model file names no subsystems; reactions are grouped by the subsystem or pathway that their identifiers have in BiGG, VMH, KEGG or MetaCyc, so a group may be only a fragment of its pathway.
Gene identifiers with a prefix, such as crn:CAR_c14670, appear to be sequence matches in KEGG and can belong to other species.

1. Ribokinase, EC 2.7.1.15
   D-Ribose + ATP <-> ribose-5-phosphate + ADP + H+  (cytosol)
   Genes: crn:CAR_c14670 or kor:AWR26_20140 or sod:Sant_2358 or arf:AR1Y2_1673 or mbj:KQ51_01759

2. 5-phosphoribose isomerase, EC 5.3.1.6
   ribose-5-phosphate <-> D-Ribulose5-phosphate  (cytosol)
   Genes: abae:CL176_10750

3. Phosphogluconate Dehydrogenase (Decarboxylating), EC 1.1.1.351, 1.1.1.44
   6-Phospho-D-gluconate + NADP <-> D-Ribulose5-phosphate + NADPH + CO2  (cytosol)
   Genes: abae:CL176_07675 or snu:SPNA45_01674

4. Erythrose-4-Phosphate Epimerase, EC 5.1.3.1
   D-Ribulose5-phosphate <-> D-Xylulose5-phosphate  (cytosol)
   Genes: abae:CL176_06050

5. Transketolase, EC 2.2.1.1
   D-Xylulose5-phosphate + alpha-D-Ribose 5-phosphate <-> Glyceraldehyde3-phosphate + Sedoheptulose7-phosphate  (cytosol)
   Genes: abae:CL176_01840

6. Transaldolase, EC 2.2.1.2
   Glyceraldehyde3-phosphate + Sedoheptulose7-phosphate <-> D-Erythrose4-phosphate + D-fructose-6-phosphate  (cytosol)
   Genes: vpi:BW732_05545

7. D-Fructose 6-phosphate:D-glyceraldehyde-3-phosphate glycolaldehyde transferase, EC 2.2.1.1
   D-Xylulose5-phosphate + D-Erythrose4-phosphate <-> Glyceraldehyde3-phosphate + 6-O-phosphonato-beta-D-fructofuranose  (cytosol)
   Genes: abae:CL176_01840

8. 2-Deoxy-D-Ribose-5-Phosphate Acetaldehyde-Lyase (D-Glyceraldehyde-3-Phosphate-Forming), EC 4.1.2.4
   deoxyribose-5-phosphate <-> Acetaldehyde + Glyceraldehyde3-phosphate  (cytosol)
   Genes: adc:FOC79_00550

9. 2-Dehydro-3-Deoxy-D-Gluconate-6-Phosphate D-Glyceraldehyde-3-Phosphate-Lyase, EC 4.1.2.-, 4.1.2.14
   2-Keto-3-deoxy-6-phosphogluconate <-> Pyruvate + Glyceraldehyde3-phosphate  (cytosol)
   Genes: aur:HMPREF9243_1798

10. 5-phosphoribose pyrophosphorylase, EC 2.7.6.1
   ATP + ribose-5-phosphate <-> AMP + H+ + PRPP  (cytosol)
   Genes: abae:CL176_11605

11. Phosphoglucomutase, EC 5.4.2.2, 5.4.2.7
   Ribose 1-phosphate <-> alpha-D-Ribose 5-phosphate  (cytosol)
   Genes: abae:CL176_11430 or salx:SALLE_v1c03860 or adc:FOC79_00670 or caw:Q783_06905

12. 2-Deoxy-D-ribose 1-phosphate 1,5-phosphomutase, EC 5.4.2.7
   deoxyribose-1-phosphate <-> deoxyribose-5-phosphate  (cytosol)
   Genes: adc:FOC79_00670

13. Deoxyribokinase, EC 2.7.1.15
   deoxyribose-5-phosphate + ADP + H+ <-> Thyminose + ATP  (cytosol)
   Genes: crn:CAR_c14670 or kor:AWR26_20140 or sod:Sant_2358 or arf:AR1Y2_1673 or mbj:KQ51_01759

14. ATP:(R)-glycerate 2-phosphotransferase, EC 2.7.1.-, 2.7.1.165, 2.7.1.31
   ATP + Glycerate <-> ADP + H+ + 2-Phospho-D-glycerate  (cytosol)
   Genes: caer:CSV91_07250

15. 6-phosphoglucose dehydrogenase, EC 1.1.1.49
   NADP + beta-D-Glucose 6-phosphate <-> NADPH + H+ + 6-phospho-D-glucono-1-5-lactone  (cytosol)
   Genes: abae:CL176_07755

16. 6-Phosphogluconolactonase, EC 3.1.1.31
   6-phospho-D-glucono-1-5-lactone + H2O <-> H+ + 6-Phospho-D-gluconate  (cytosol)
   Genes: abae:CL176_08275

Genes: crn:CAR_c14670, kor:AWR26_20140, sod:Sant_2358, arf:AR1Y2_1673, mbj:KQ51_01759, vpi:BW732_05545, abae:CL176_11430, salx:SALLE_v1c03860, adc:FOC79_00670, caw:Q783_06905, abae:CL176_07675, snu:SPNA45_01674, abae:CL176_10750, abae:CL176_11605, adc:FOC79_00550, abae:CL176_01840, abae:CL176_08275, aur:HMPREF9243_1798, caer:CSV91_07250, abae:CL176_07755, abae:CL176_06050

Subsystem: Pentose phosphate pathway